One subsystem of Desulfitobacterium_0 (cgj-tang/MAMBO_MCMC_run), a genome-scale metabolic model of an organism or community that the file does not name: 3 reactions and 3 genes.
The model file names no subsystems; reactions are grouped by the subsystem or pathway that their identifiers have in BiGG, VMH, KEGG or MetaCyc, so a group may be only a fragment of its pathway.

- H2O + NAD + trans-2-Methyl-5-isopropylhexa-2,5-dienal ⇌ NADH + 2 H+ + trans-2-Methyl-5-isopropylhexa-2,5-dienoic acid in the cytosol_0. trans-2-Methyl-5-isopropylhexa-2,5-dienal dehydrogenase (EC 1.2.1.-), encoded by fig|138119__SBML_DOT)SBML_DOT__peg.2808.
- H2O + NAD + cis-2-Methyl-5-isopropylhexa-2,5-dienal ⇌ NADH + 2 H+ + cis-2-Methyl-5-isopropylhexa-2,5-dienoic acid in the cytosol_0. cis-2-Methyl-5-isopropylhexa-2,5-dienal dehydrogenase (EC 1.2.1.-), encoded by fig|138119__SBML_DOT)SBML_DOT__peg.2808.
- H2O + 4-Isopropenyl-2-oxy-cyclohexanecarboxyl-CoA ⇌ H+ + 3-Isopropenylpimelyl-CoA in the cytosol_0. rxn04238 (EC 3.7.1.-), encoded by fig|138119__SBML_DOT)SBML_DOT__peg.4543.

Subsystem: Limonene and pinene degradation